Pyruvate metabolism in Listeria monocytogenes serotype 1/2b str. 10-0810
Subsystem of 1196163.3 (emmamglass/PATHGENN), a genome-scale metabolic model of Listeria monocytogenes serotype 1/2b str. 10-0810. It holds 13 reactions and 25 genes.
The model file names no subsystems; reactions are grouped by the subsystem or pathway that their identifiers have in BiGG, VMH, KEGG or MetaCyc, so a group may be only a fragment of its pathway.
Identifiers like cohn:KCTCHS21_57290 are KEGG genes, often of other species, which seem to stand in for this genome's matching genes.

reaction | equation | compartment | EC | gene rule | PMID
(R)-S-Lactoylglutathione methylglyoxal-lyase (isomerizing) | (R)-S-Lactoylglutathione <-> GSH + 2-Oxopropanal | cytosol | 4.4.1.5 | cohn:KCTCHS21_57290 or pod:PODO_20160 or lmf:LMOf2365_2200 or lmh:LMHCC_2230 or lmf:LMOf2365_1897 | -
Glyoxalase Ii | H2O + (R)-S-Lactoylglutathione <-> D-Lactate + GSH + H+ | cytosol | 3.1.2.6 | asul:DFR86_10350 or ttk:TST_0095 or phx:KGNDJEFE_00345 or gsn:YC6258_03385 or haxi:HAALTHF_35130n or myg:ASO20_01050 or hals:D7D81_10885 or lmf:LMOf2365_2199 | -
L-Lactate Dehydrogenase (Ferricytochrome) | 2 Cytochrome c3+ + L-Lactate <-> 2 Cytochrome c2+ + Pyruvate + 2 H+ | cytosol | 1.1.2.3 | spiu:SPICUR_03650 | -
Pyruvate Formate Lyase | CoA + Pyruvate <-> Acetyl-CoA + Formate | cytosol | 2.3.1.54 | lmf:LMOf2365_1425 or lmo:lmo1917 | -
Acetyl Adenylate:Coa Acetyltransferase | CoA + Acetyl adenylate <-> AMP + Acetyl-CoA + H+ | cytosol | 6.2.1.1 | llm:llmg_0627 or lmf:LMOf2365_2700 | -
Acetyl-CoA:propanoate CoA-transferase | Acetyl-CoA + Propionate <-> Acetate + Propionyl-CoA | cytosol | 2.8.3.1 | lmf:LMOf2365_2204 | -
ATP:acetate adenylyltransferase | Acetate + ATP -> Acetyl adenylate + PPi | cytosol | 6.2.1.1 | llm:llmg_0627 or lmf:LMOf2365_2700 | -
Pyruvate:oxygen 2-oxidoreductase (phosphorylating) | O2 + Phosphate + Pyruvate + H+ -> Acetylphosphate + CO2 + H2O2 | cytosol | 1.2.3.3 | lmon:LMOSLCC2376_0701 | -
Acylphosphatase | H2O + Acetylphosphate -> Phosphate + Acetate + H+ | cytosol | 3.6.1.7 | lmo:lmo1381 | -
Ppdk | ATP + Phosphate + Pyruvate -> PPi + AMP + Phosphoenolpyruvate + 2 H+ | cytosol | 2.7.9.1 | lmoz:LM1816_11527 | -
NTP:pyruvate O2-phosphotransferase | NTP + Pyruvate <-> NDP + Phosphoenolpyruvate + H+ | cytosol | 2.7.1.40 | lmf:LMOf2365_1592 | -
'malic' enzyme | NAD + L-Malate <-> NADH + CO2 + Pyruvate | cytosol | 1.1.1.38, 1.1.1.39 | lmot:LMOSLCC2540_1996 | -
ATP:pyruvate, water phosphotransferase | H2O + ATP + Pyruvate -> Phosphate + AMP + Phosphoenolpyruvate + 3 H+ | cytosol | 2.7.9.2 | lmo:lmo0411 | -

Genes: lmf:LMOf2365_1425, lmo:lmo1917, cohn:KCTCHS21_57290, pod:PODO_20160, lmf:LMOf2365_2200, lmh:LMHCC_2230, lmf:LMOf2365_1897, asul:DFR86_10350, ttk:TST_0095, phx:KGNDJEFE_00345, gsn:YC6258_03385, haxi:HAALTHF_35130n, myg:ASO20_01050, hals:D7D81_10885, lmf:LMOf2365_2199, llm:llmg_0627, lmf:LMOf2365_2700, spiu:SPICUR_03650, lmon:LMOSLCC2376_0701, lmoz:LM1816_11527, lmf:LMOf2365_2204, lmf:LMOf2365_1592, lmo:lmo1381, lmot:LMOSLCC2540_1996, lmo:lmo0411